ecModel (SysBioChalmers/EnzymeConstrained_humanModels): Tricarboxylic acid cycle and glyoxylate/dicarboxylate metabolism
Organism: Homo sapiens
138 reactions and 40 genes.

1. HMR_8777
   H+ + hydroxypyruvate -> CO2 + glycolaldehyde  (mitochondria)

2. (arm)
   glycolaldehyde + H2O + NAD+ -> pmet_HMR_8778  (mitochondria)
   Genes: ALDH3A2 or ALDH1B1 or ALDH9A1

3. (No1)
   7.9365e-05 prot_P51648 [extracellular] + pmet_HMR_8778 [mitochondria] -> glycolate [mitochondria] + 2 H+ [mitochondria] + NADH [mitochondria]
   Genes: ALDH3A2

4. (No2)
   7.9365e-05 prot_P30837 [extracellular] + pmet_HMR_8778 [mitochondria] -> glycolate [mitochondria] + 2 H+ [mitochondria] + NADH [mitochondria]
   Genes: ALDH1B1

5. (No3)
   7.9365e-05 prot_P49189 [extracellular] + pmet_HMR_8778 [mitochondria] -> glycolate [mitochondria] + 2 H+ [mitochondria] + NADH [mitochondria]
   Genes: ALDH9A1

6. (No1)
   H+ [cytosol] + hydroxypyruvate [cytosol] + NADPH [cytosol] + 4.2735e-06 prot_Q9UBQ7 [extracellular] -> glycerate [cytosol] + NADP+ [cytosol]
   Genes: GRHPR

7. (No1)
   ATP [cytosol] + D-xylulose [cytosol] + 2.5025e-05 prot_P50053 [extracellular] -> ADP [cytosol] + D-xylulose-1-phosphate [cytosol] + H+ [cytosol]
   Genes: KHK

8. (arm)
   D-xylulose-1-phosphate -> pmet_HMR_8773  (cytosol)
   Genes: ALDOC or ALDOA or LOC112694756

9. (No1)
   4.6529e-06 prot_P09972 [extracellular] + pmet_HMR_8773 [cytosol] -> DHAP [cytosol] + glycolaldehyde [cytosol]
   Genes: ALDOC

10. (reversible) (arm)
   DHAP + glycolaldehyde -> pmet_HMR_8773_REV  (cytosol)
   Genes: ALDOC or ALDOA or LOC112694756

11. (reversible) (No1)
   4.6529e-06 prot_P09972 [extracellular] + pmet_HMR_8773_REV [cytosol] -> D-xylulose-1-phosphate [cytosol]
   Genes: ALDOC

12. (reversible) (No2)
   4.6529e-06 prot_P04075 [extracellular] + pmet_HMR_8773_REV [cytosol] -> D-xylulose-1-phosphate [cytosol]
   Genes: ALDOA

13. (arm)
   glycolaldehyde + H2O + NAD+ -> pmet_HMR_8775  (cytosol)
   Genes: ALDH3B1 or ALDH3A2 or ALDH9A1 or ALDH1A3

14. (No1)
   6.132e-06 prot_P43353 [extracellular] + pmet_HMR_8775 [cytosol] -> glycolate [cytosol] + 2 H+ [cytosol] + NADH [cytosol]
   Genes: ALDH3B1

15. (No2)
   7.9365e-05 prot_P51648 [extracellular] + pmet_HMR_8775 [cytosol] -> glycolate [cytosol] + 2 H+ [cytosol] + NADH [cytosol]
   Genes: ALDH3A2

16. (No3)
   7.9365e-05 prot_P49189 [extracellular] + pmet_HMR_8775 [cytosol] -> glycolate [cytosol] + 2 H+ [cytosol] + NADH [cytosol]
   Genes: ALDH9A1

17. (No4)
   6.132e-06 prot_P47895 [extracellular] + pmet_HMR_8775 [cytosol] -> glycolate [cytosol] + 2 H+ [cytosol] + NADH [cytosol]
   Genes: ALDH1A3

18. (No2)
   4.6529e-06 prot_P04075 [extracellular] + pmet_HMR_8773 [cytosol] -> DHAP [cytosol] + glycolaldehyde [cytosol]
   Genes: ALDOA

19. (No1)
   glyoxalate [mitochondria] + H+ [mitochondria] + NADPH [mitochondria] + 3.3029e-06 prot_Q9UBQ7 [extracellular] -> glycolate [mitochondria] + NADP+ [mitochondria]
   Genes: GRHPR

20. (arm)
   glyoxalate + H2O + NAD+ -> pmet_HMR_8780  (cytosol)
   Genes: LDHB or UEVLD

21. (No1)
   4.6296e-06 prot_P07195 [extracellular] + pmet_HMR_8780 [cytosol] -> 2 H+ [cytosol] + NADH [cytosol] + oxalate [cytosol]
   Genes: LDHB

22. (No2)
   4.6296e-06 prot_Q8IX04 [extracellular] + pmet_HMR_8780 [cytosol] -> 2 H+ [cytosol] + NADH [cytosol] + oxalate [cytosol]
   Genes: UEVLD

23. (No1)
   H+ [cytosol] + hydroxypyruvate [cytosol] + NADH [cytosol] + 4.2735e-06 prot_Q9UBQ7 [extracellular] -> glycerate [cytosol] + NAD+ [cytosol]
   Genes: GRHPR

24. Hydroxypyruvate Reductase (NADH) (arm)
   3 H+ + 2 hydroxypyruvate + NADH -> pmet_HPYRR2x  (cytosol)
   Genes: (LDHB and LDHA) or LDHB or LDHA

25. Hydroxypyruvate Reductase (NADH) (No1)
   1.0415e-06 prot_P07195 [extracellular] + 1.0415e-06 prot_P00338 [extracellular] + pmet_HPYRR2x [cytosol] -> NAD+ [cytosol] + 2 (S)-Glycerate [cytosol]
   Genes: LDHB and LDHA

26. Hydroxypyruvate Reductase (NADH) (No2)
   1.0415e-06 prot_P07195 [extracellular] + pmet_HPYRR2x [cytosol] -> NAD+ [cytosol] + 2 (S)-Glycerate [cytosol]
   Genes: LDHB

27. Hydroxypyruvate Reductase (NADH) (No3)
   1.0415e-06 prot_P00338 [extracellular] + pmet_HPYRR2x [cytosol] -> NAD+ [cytosol] + 2 (S)-Glycerate [cytosol]
   Genes: LDHA

28. (arm)
   isocitrate + NADP+ -> pmet_HMR_0710  (cytosol)
   Genes: IDH1 or IDH2

29. (No1)
   pmet_HMR_0710 [cytosol] + 4.7646e-06 prot_O75874 [extracellular] -> AKG [cytosol] + CO2 [cytosol] + NADPH [cytosol]
   Genes: IDH1

30. (No2)
   pmet_HMR_0710 [cytosol] + 4.7646e-06 prot_P48735 [extracellular] -> AKG [cytosol] + CO2 [cytosol] + NADPH [cytosol]
   Genes: IDH2

31. (arm)
   acetoacetate + succinyl-CoA -> pmet_HMR_3787  (mitochondria)
   Genes: OXCT1 or OXCT2

32. (No1)
   pmet_HMR_3787 [mitochondria] + 2.8258e-06 prot_P55809 [extracellular] -> acetoacetyl-CoA [mitochondria] + succinate [mitochondria]
   Genes: OXCT1

33. (arm)
   CoA + GTP + succinate -> pmet_HMR_4147  (mitochondria)
   Genes: (SUCLG1 and SUCLG2) or (SUCLA2 and SUCLG1)

34. (No1)
   1.6947e-05 prot_P53597 [extracellular] + 1.6947e-05 prot_Q96I99 [extracellular] + pmet_HMR_4147 [mitochondria] -> GDP [mitochondria] + Pi [mitochondria] + succinyl-CoA [mitochondria]
   Genes: SUCLG1 and SUCLG2

35. (arm)
   ADP + Pi + succinyl-CoA -> pmet_HMR_4152  (mitochondria)
   Genes: (SUCLG1 and SUCLG2) or (SUCLA2 and SUCLG1)

36. (No1)
   1.6947e-05 prot_P53597 [extracellular] + 1.6947e-05 prot_Q96I99 [extracellular] + pmet_HMR_4152 [mitochondria] -> ATP [mitochondria] + CoA [mitochondria] + succinate [mitochondria]
   Genes: SUCLG1 and SUCLG2

37. (reversible) (arm)
   ATP + CoA + succinate -> pmet_HMR_4152_REV  (mitochondria)
   Genes: (SUCLG1 and SUCLG2) or (SUCLA2 and SUCLG1)

38. (reversible) (No1)
   1.6947e-05 prot_P53597 [extracellular] + 1.6947e-05 prot_Q96I99 [extracellular] + pmet_HMR_4152_REV [mitochondria] -> ADP [mitochondria] + Pi [mitochondria] + succinyl-CoA [mitochondria]
   Genes: SUCLG1 and SUCLG2

39. (reversible) (arm)
   GDP + Pi + succinyl-CoA -> pmet_HMR_4147_REV  (mitochondria)
   Genes: (SUCLG1 and SUCLG2) or (SUCLA2 and SUCLG1)

40. (reversible) (No1)
   1.6947e-05 prot_P53597 [extracellular] + 1.6947e-05 prot_Q96I99 [extracellular] + pmet_HMR_4147_REV [mitochondria] -> CoA [mitochondria] + GTP [mitochondria] + succinate [mitochondria]
   Genes: SUCLG1 and SUCLG2

41. (reversible) (No1)
   succinate [mitochondria] + ubiquinone [mitochondria] + 1.6633e-06 prot_O14521 [extracellular] + 1.6633e-06 prot_P21912 [extracellular] + 1.6633e-06 prot_P31040 [extracellular] + 1.6633e-06 prot_Q99643 [extracellular] -> fumarate [mitochondria] + ubiquinol [mitochondria]
   Genes: SDHA and SDHB and SDHC and SDHD

42. (No1)
   fumarate [mitochondria] + H2O [mitochondria] + 1.3603e-06 prot_P07954 [extracellular] -> malate [mitochondria]
   Genes: FH

43. (reversible) (No1)
   malate [mitochondria] + NAD+ [mitochondria] + 1.1111e-06 prot_P40926 [extracellular] -> H+ [mitochondria] + NADH [mitochondria] + OAA [mitochondria]
   Genes: MDH2

44. (No1)
   H+ [mitochondria] + NADH [mitochondria] + OAA [mitochondria] + 3.5251e-08 prot_P40926 [extracellular] -> malate [mitochondria] + NAD+ [mitochondria]
   Genes: MDH2

45. (reversible) (No1)
   malate [mitochondria] + 5.144e-07 prot_P07954 [extracellular] -> fumarate [mitochondria] + H2O [mitochondria]
   Genes: FH

46. (No1)
   fumarate [mitochondria] + ubiquinol [mitochondria] + 3.4897e-06 prot_O14521 [extracellular] + 3.4897e-06 prot_P21912 [extracellular] + 3.4897e-06 prot_P31040 [extracellular] + 3.4897e-06 prot_Q99643 [extracellular] -> succinate [mitochondria] + ubiquinone [mitochondria]
   Genes: SDHA and SDHB and SDHC and SDHD

47. (reversible) (No1)
   FAD [mitochondria] + succinate [mitochondria] + 1.6633e-06 prot_O14521 [extracellular] + 1.6633e-06 prot_P21912 [extracellular] + 1.6633e-06 prot_P31040 [extracellular] + 1.6633e-06 prot_Q99643 [extracellular] -> FADH2 [mitochondria] + fumarate [mitochondria]
   Genes: SDHA and SDHB and SDHC and SDHD

48. (No1)
   FADH2 [mitochondria] + fumarate [mitochondria] + 3.4897e-06 prot_O14521 [extracellular] + 3.4897e-06 prot_P21912 [extracellular] + 3.4897e-06 prot_P31040 [extracellular] + 3.4897e-06 prot_Q99643 [extracellular] -> FAD [mitochondria] + succinate [mitochondria]
   Genes: SDHA and SDHB and SDHC and SDHD

49. (reversible) (No1)
   acetyl-CoA [mitochondria] + H2O [mitochondria] + OAA [mitochondria] + 1.6633e-06 prot_O75390 [extracellular] -> citrate [mitochondria] + CoA [mitochondria] + H+ [mitochondria]
   Genes: CS

50. (No1)
   citrate [mitochondria] + CoA [mitochondria] + H+ [mitochondria] + 1.6633e-06 prot_O75390 [extracellular] -> acetyl-CoA [mitochondria] + H2O [mitochondria] + OAA [mitochondria]
   Genes: CS

51. (arm)
   citrate -> pmet_HMR_4456  (mitochondria)
   Genes: ACO2 or ACO1

52. (No1)
   pmet_HMR_4456 [mitochondria] + 5.2411e-05 prot_Q99798 [extracellular] -> isocitrate [mitochondria]
   Genes: ACO2

53. (arm)
   isocitrate + NAD+ -> pmet_HMR_3957  (mitochondria)
   Genes: IDH3G or IDH3B or IDH3A

54. (No1)
   pmet_HMR_3957 [mitochondria] + 9.2593e-06 prot_P51553 [extracellular] -> AKG [mitochondria] + CO2 [mitochondria] + NADH [mitochondria]
   Genes: IDH3G

55. (arm)
   AKG + H+ + thiamin-PP -> pmet_HMR_4209  (mitochondria)
   Genes: OGDH or DHTKD1

56. (No1)
   0.00020281 prot_Q02218 [extracellular] + pmet_HMR_4209 [mitochondria] -> 3-carboxy-1-hydroxypropyl-ThPP [mitochondria] + CO2 [mitochondria]
   Genes: OGDH

57. (arm)
   3-carboxy-1-hydroxypropyl-ThPP + lipoamide -> pmet_HMR_6413  (mitochondria)
   Genes: OGDH or DHTKD1

58. (No1)
   0.00020281 prot_Q02218 [extracellular] + pmet_HMR_6413 [mitochondria] -> S-succinyldihydrolipoamide [mitochondria] + thiamin-PP [mitochondria]
   Genes: OGDH

59. (No1)
   CoA [mitochondria] + S-succinyldihydrolipoamide [mitochondria] + 9.4162e-06 prot_P36957 [extracellular] -> dihydrolipoamide [mitochondria] + succinyl-CoA [mitochondria]
   Genes: DLST

60. (reversible) (No1)
   dihydrolipoamide [mitochondria] + succinyl-CoA [mitochondria] + 0.00042215 prot_P36957 [extracellular] -> CoA [mitochondria] + S-succinyldihydrolipoamide [mitochondria]
   Genes: DLST

61. (No2)
   0.00020281 prot_Q96HY7 [extracellular] + pmet_HMR_6413 [mitochondria] -> S-succinyldihydrolipoamide [mitochondria] + thiamin-PP [mitochondria]
   Genes: DHTKD1

62. (No2)
   0.00020281 prot_Q96HY7 [extracellular] + pmet_HMR_4209 [mitochondria] -> 3-carboxy-1-hydroxypropyl-ThPP [mitochondria] + CO2 [mitochondria]
   Genes: DHTKD1

63. (No1)
   AKG [mitochondria] + CoA [mitochondria] + NAD+ [mitochondria] + 4.8393e-07 prot_P09622 [extracellular] + 4.8393e-07 prot_P36957 [extracellular] + 4.8393e-07 prot_Q02218 [extracellular] -> CO2 [mitochondria] + NADH [mitochondria] + succinyl-CoA [mitochondria]
   Genes: DLD and DLST and OGDH

64. (arm)
   AKG + H+ + lipoamide -> pmet_HMR_6411  (mitochondria)
   Genes: OGDH or DHTKD1

65. (No1)
   0.00020281 prot_Q02218 [extracellular] + pmet_HMR_6411 [mitochondria] -> CO2 [mitochondria] + S-succinyldihydrolipoamide [mitochondria]
   Genes: OGDH

66. (No2)
   0.00020281 prot_Q96HY7 [extracellular] + pmet_HMR_6411 [mitochondria] -> CO2 [mitochondria] + S-succinyldihydrolipoamide [mitochondria]
   Genes: DHTKD1

67. (No2)
   pmet_HMR_3957 [mitochondria] + 9.2593e-06 prot_O43837 [extracellular] -> AKG [mitochondria] + CO2 [mitochondria] + NADH [mitochondria]
   Genes: IDH3B

68. (No3)
   pmet_HMR_3957 [mitochondria] + 9.2593e-06 prot_P50213 [extracellular] -> AKG [mitochondria] + CO2 [mitochondria] + NADH [mitochondria]
   Genes: IDH3A

69. (arm)
   isocitrate + NADP+ -> pmet_HMR_3958  (mitochondria)
   Genes: IDH1 or IDH2

70. (No1)
   4.7646e-06 prot_O75874 [extracellular] + pmet_HMR_3958 [mitochondria] -> AKG [mitochondria] + CO2 [mitochondria] + NADPH [mitochondria]
   Genes: IDH1

71. (No2)
   4.7646e-06 prot_P48735 [extracellular] + pmet_HMR_3958 [mitochondria] -> AKG [mitochondria] + CO2 [mitochondria] + NADPH [mitochondria]
   Genes: IDH2

72. (reversible) (arm)
   isocitrate -> pmet_HMR_4456_REV  (mitochondria)
   Genes: ACO2 or ACO1

73. (reversible) (No1)
   0.00025253 prot_Q99798 [extracellular] + pmet_HMR_4456_REV [mitochondria] -> citrate [mitochondria]
   Genes: ACO2

74. (No1)
   citrate [mitochondria] + 1.7253e-06 prot_Q8N0X4 [extracellular] -> acetate [mitochondria] + OAA [mitochondria]
   Genes: CLYBL

75. (reversible) (arm)
   citrate -> pmet_HMR_4458_REV  (mitochondria)
   Genes: ACO2 or ACO1

76. (reversible) (No1)
   5.2411e-05 prot_Q99798 [extracellular] + pmet_HMR_4458_REV [mitochondria] -> cis-aconitate [mitochondria] + H2O [mitochondria]
   Genes: ACO2

77. (arm)
   cis-aconitate + H2O -> pmet_HMR_4458  (mitochondria)
   Genes: ACO2 or ACO1

78. (No1)
   8.4175e-05 prot_Q99798 [extracellular] + pmet_HMR_4458 [mitochondria] -> citrate [mitochondria]
   Genes: ACO2

79. (No2)
   8.4175e-05 prot_P21399 [extracellular] + pmet_HMR_4458 [mitochondria] -> citrate [mitochondria]
   Genes: ACO1

80. (arm)
   cis-aconitate + H2O -> pmet_HMR_4589  (mitochondria)
   Genes: ACO2 or ACO1

81. (No1)
   8.4175e-05 prot_Q99798 [extracellular] + pmet_HMR_4589 [mitochondria] -> isocitrate [mitochondria]
   Genes: ACO2

82. (reversible) (arm)
   isocitrate + NADP+ -> pmet_HMR_4586_REV  (mitochondria)
   Genes: IDH1 or IDH2

83. (reversible) (No1)
   4.7646e-06 prot_O75874 [extracellular] + pmet_HMR_4586_REV [mitochondria] -> H+ [mitochondria] + NADPH [mitochondria] + oxalosuccinate [mitochondria]
   Genes: IDH1

84. (arm)
   H+ + oxalosuccinate -> pmet_HMR_4112  (mitochondria)
   Genes: IDH1 or IDH2

85. (No1)
   4.7646e-06 prot_O75874 [extracellular] + pmet_HMR_4112 [mitochondria] -> AKG [mitochondria] + CO2 [mitochondria]
   Genes: IDH1

86. (No2)
   4.7646e-06 prot_P48735 [extracellular] + pmet_HMR_4112 [mitochondria] -> AKG [mitochondria] + CO2 [mitochondria]
   Genes: IDH2

87. (arm)
   H+ + NADPH + oxalosuccinate -> pmet_HMR_4586  (mitochondria)
   Genes: IDH1 or IDH2

88. (No1)
   4.7646e-06 prot_O75874 [extracellular] + pmet_HMR_4586 [mitochondria] -> isocitrate [mitochondria] + NADP+ [mitochondria]
   Genes: IDH1

89. (reversible) (arm)
   isocitrate + NAD+ -> pmet_HMR_4588_REV  (mitochondria)
   Genes: IDH1 or IDH2

90. (reversible) (No1)
   4.7646e-06 prot_O75874 [extracellular] + pmet_HMR_4588_REV [mitochondria] -> H+ [mitochondria] + NADH [mitochondria] + oxalosuccinate [mitochondria]
   Genes: IDH1

91. (arm)
   H+ + NADH + oxalosuccinate -> pmet_HMR_4588  (mitochondria)
   Genes: IDH1 or IDH2

92. (No1)
   4.7646e-06 prot_O75874 [extracellular] + pmet_HMR_4588 [mitochondria] -> isocitrate [mitochondria] + NAD+ [mitochondria]
   Genes: IDH1

93. (reversible) (arm)
   isocitrate -> pmet_HMR_4589_REV  (mitochondria)
   Genes: ACO2 or ACO1

94. (reversible) (No1)
   0.00025253 prot_Q99798 [extracellular] + pmet_HMR_4589_REV [mitochondria] -> cis-aconitate [mitochondria] + H2O [mitochondria]
   Genes: ACO2

95. (reversible) (No2)
   0.00025253 prot_P21399 [extracellular] + pmet_HMR_4589_REV [mitochondria] -> cis-aconitate [mitochondria] + H2O [mitochondria]
   Genes: ACO1

96. (No2)
   4.7646e-06 prot_P48735 [extracellular] + pmet_HMR_4588 [mitochondria] -> isocitrate [mitochondria] + NAD+ [mitochondria]
   Genes: IDH2

97. (reversible) (No2)
   4.7646e-06 prot_P48735 [extracellular] + pmet_HMR_4588_REV [mitochondria] -> H+ [mitochondria] + NADH [mitochondria] + oxalosuccinate [mitochondria]
   Genes: IDH2

98. (No2)
   4.7646e-06 prot_P48735 [extracellular] + pmet_HMR_4586 [mitochondria] -> isocitrate [mitochondria] + NADP+ [mitochondria]
   Genes: IDH2

99. (reversible) (No2)
   4.7646e-06 prot_P48735 [extracellular] + pmet_HMR_4586_REV [mitochondria] -> H+ [mitochondria] + NADPH [mitochondria] + oxalosuccinate [mitochondria]
   Genes: IDH2

100. (No2)
   8.4175e-05 prot_P21399 [extracellular] + pmet_HMR_4589 [mitochondria] -> isocitrate [mitochondria]
   Genes: ACO1

101. (reversible) (No2)
   5.2411e-05 prot_P21399 [extracellular] + pmet_HMR_4458_REV [mitochondria] -> cis-aconitate [mitochondria] + H2O [mitochondria]
   Genes: ACO1

102. (reversible) (No2)
   0.00025253 prot_P21399 [extracellular] + pmet_HMR_4456_REV [mitochondria] -> citrate [mitochondria]
   Genes: ACO1

103. (No2)
   5.2411e-05 prot_P21399 [extracellular] + pmet_HMR_4456 [mitochondria] -> isocitrate [mitochondria]
   Genes: ACO1

104. (reversible) (No2)
   1.382e-06 prot_P53597 [extracellular] + 1.382e-06 prot_Q9P2R7 [extracellular] + pmet_HMR_4147_REV [mitochondria] -> CoA [mitochondria] + GTP [mitochondria] + succinate [mitochondria]
   Genes: SUCLA2 and SUCLG1

105. (reversible) (No2)
   3.9179e-06 prot_P53597 [extracellular] + 3.9179e-06 prot_Q9P2R7 [extracellular] + pmet_HMR_4152_REV [mitochondria] -> ADP [mitochondria] + Pi [mitochondria] + succinyl-CoA [mitochondria]
   Genes: SUCLA2 and SUCLG1

106. (No2)
   1.382e-06 prot_P53597 [extracellular] + 1.382e-06 prot_Q9P2R7 [extracellular] + pmet_HMR_4152 [mitochondria] -> ATP [mitochondria] + CoA [mitochondria] + succinate [mitochondria]
   Genes: SUCLA2 and SUCLG1

107. (No2)
   3.9179e-06 prot_P53597 [extracellular] + 3.9179e-06 prot_Q9P2R7 [extracellular] + pmet_HMR_4147 [mitochondria] -> GDP [mitochondria] + Pi [mitochondria] + succinyl-CoA [mitochondria]
   Genes: SUCLA2 and SUCLG1

108. (No2)
   pmet_HMR_3787 [mitochondria] + 2.8258e-06 prot_Q9BYC2 [extracellular] -> acetoacetyl-CoA [mitochondria] + succinate [mitochondria]
   Genes: OXCT2

109. (arm)
   H+ + oxalosuccinate -> pmet_HMR_4111  (cytosol)
   Genes: IDH1 or IDH2

110. (No1)
   4.7646e-06 prot_O75874 [extracellular] + pmet_HMR_4111 [cytosol] -> AKG [cytosol] + CO2 [cytosol]
   Genes: IDH1

111. (No2)
   4.7646e-06 prot_P48735 [extracellular] + pmet_HMR_4111 [cytosol] -> AKG [cytosol] + CO2 [cytosol]
   Genes: IDH2

112. (arm)
   H+ + oxalosuccinate -> pmet_HMR_4113  (peroxisome)
   Genes: IDH1 or IDH2

113. (No1)
   4.7646e-06 prot_O75874 [extracellular] + pmet_HMR_4113 [peroxisome] -> AKG [peroxisome] + CO2 [peroxisome]
   Genes: IDH1

114. (No2)
   4.7646e-06 prot_P48735 [extracellular] + pmet_HMR_4113 [peroxisome] -> AKG [peroxisome] + CO2 [peroxisome]
   Genes: IDH2

115. (No1)
   H+ [cytosol] + NADH [cytosol] + OAA [cytosol] + 3.5251e-08 prot_P40925 [extracellular] -> malate [cytosol] + NAD+ [cytosol]
   Genes: MDH1

116. (reversible) (No1)
   malate [cytosol] + NAD+ [cytosol] + 1.1111e-06 prot_P40925 [extracellular] -> H+ [cytosol] + NADH [cytosol] + OAA [cytosol]
   Genes: MDH1

117. (reversible) (No1)
   malate [cytosol] + 5.144e-07 prot_P07954 [extracellular] -> fumarate [cytosol] + H2O [cytosol]
   Genes: FH

118. (No1)
   fumarate [cytosol] + H2O [cytosol] + 1.3603e-06 prot_P07954 [extracellular] -> malate [cytosol]
   Genes: FH

119. (No1)
   ATP [cytosol] + citrate [cytosol] + CoA [cytosol] + 1.7361e-05 prot_P53396 [extracellular] -> acetyl-CoA [cytosol] + ADP [cytosol] + OAA [cytosol] + Pi [cytosol]
   Genes: ACLY

120. (arm)
   citrate -> pmet_HMR_4454  (cytosol)
   Genes: ACO1 or IREB2

121. (No1)
   pmet_HMR_4454 [cytosol] + 5.2411e-05 prot_P21399 [extracellular] -> isocitrate [cytosol]
   Genes: ACO1

122. (reversible) (arm)
   isocitrate -> pmet_HMR_4454_REV  (cytosol)
   Genes: ACO1 or IREB2

123. (reversible) (No1)
   0.00025253 prot_P21399 [extracellular] + pmet_HMR_4454_REV [cytosol] -> citrate [cytosol]
   Genes: ACO1

124. Citrate Lyase (No1)
   citrate [cytosol] + 1.7253e-06 prot_Q8N0X4 [extracellular] -> acetate [cytosol] + OAA [cytosol]
   Genes: CLYBL

125. (reversible) (No2)
   0.00025253 prot_P48200 [extracellular] + pmet_HMR_4454_REV [cytosol] -> citrate [cytosol]
   Genes: IREB2

126. (reversible) (arm)
   isocitrate + NADP+ -> pmet_HMR_4585_REV  (cytosol)
   Genes: IDH1 or IDH2

127. (reversible) (No1)
   4.7646e-06 prot_O75874 [extracellular] + pmet_HMR_4585_REV [cytosol] -> H+ [cytosol] + NADPH [cytosol] + oxalosuccinate [cytosol]
   Genes: IDH1

128. (arm)
   H+ + NADPH + oxalosuccinate -> pmet_HMR_4585  (cytosol)
   Genes: IDH1 or IDH2

129. (No1)
   4.7646e-06 prot_O75874 [extracellular] + pmet_HMR_4585 [cytosol] -> isocitrate [cytosol] + NADP+ [cytosol]
   Genes: IDH1

130. (No2)
   4.7646e-06 prot_P48735 [extracellular] + pmet_HMR_4585 [cytosol] -> isocitrate [cytosol] + NADP+ [cytosol]
   Genes: IDH2

131. (reversible) (No2)
   4.7646e-06 prot_P48735 [extracellular] + pmet_HMR_4585_REV [cytosol] -> H+ [cytosol] + NADPH [cytosol] + oxalosuccinate [cytosol]
   Genes: IDH2

132. (No2)
   pmet_HMR_4454 [cytosol] + 5.2411e-05 prot_P48200 [extracellular] -> isocitrate [cytosol]
   Genes: IREB2

133. (arm)
   H+ + NADPH + oxalosuccinate -> pmet_HMR_4587  (peroxisome)
   Genes: IDH1 or IDH2

134. (No1)
   4.7646e-06 prot_O75874 [extracellular] + pmet_HMR_4587 [peroxisome] -> isocitrate [peroxisome] + NADP+ [peroxisome]
   Genes: IDH1

135. (reversible) (arm)
   isocitrate + NADP+ -> pmet_HMR_4587_REV  (peroxisome)
   Genes: IDH1 or IDH2

136. (reversible) (No1)
   4.7646e-06 prot_O75874 [extracellular] + pmet_HMR_4587_REV [peroxisome] -> H+ [peroxisome] + NADPH [peroxisome] + oxalosuccinate [peroxisome]
   Genes: IDH1

137. (reversible) (No2)
   4.7646e-06 prot_P48735 [extracellular] + pmet_HMR_4587_REV [peroxisome] -> H+ [peroxisome] + NADPH [peroxisome] + oxalosuccinate [peroxisome]
   Genes: IDH2

138. (No2)
   4.7646e-06 prot_P48735 [extracellular] + pmet_HMR_4587 [peroxisome] -> isocitrate [peroxisome] + NADP+ [peroxisome]
   Genes: IDH2

Genes: IDH1, IDH2, OXCT1, OXCT2, IDH3G, IDH3B, IDH3A, MDH1, MDH2, CS, SUCLG1, SUCLG2, SUCLA2, ACLY, OGDH, DHTKD1, FH, ACO1, IREB2, ACO2, GRHPR, SDHA, SDHB, SDHC, SDHD, CLYBL, DLD, DLST, KHK, ALDOC, ALDOA, LOC112694756, ALDH3B1, ALDH3A2, ALDH9A1, ALDH1A3, ALDH1B1, LDHB, UEVLD, LDHA